# Peptidoglycan biosynthesis - Diaphorobacter sp. MNS-0
KEGG pathway dim00550
Organism: Diaphorobacter sp. MNS-0 (Prokaryotes > Bacteria > Betaproteobacteria > Diaphorobacter)
The steps and any description are KEGG's general ones. This genome's genes are matched to them by orthology.
Only part of this genome's gene assignments is listed here.
Class: Metabolism > Glycan biosynthesis and metabolism

Peptidoglycan is a macromolecule made of long aminosugar strands cross-linked by short peptides. It forms the cell wall in bacteria surrounding the cytoplasmic membrane. The glycan strands are typically comprised of repeating N-acetylglucosamine (GlcNAc) and N-acetylmuramic acid (MurNAc) disaccharides. Each MurNAc is linked to a peptide of three to five amino acid residues. Disaccharide subunits are first assembled on the cytoplasmic side of the bacterial membrane on a polyisoprenoid anchor (lipid I and II). Polymerization of disaccharide subunits by transglycosylases and cross-linking of glycan strands by transpeptidases occur on the other side of the membrane. Bacterial cell wall biosynthesis inhibitors form a major class of antibiotics.

## Reactions
- UDP-N-acetyl-3-(1-carboxyvinyl)-D-glucosamine => UDP-N-acetylmuramate. UDP-N-acetylmuramate + NAD+ <=> UDP-N-acetyl-3-(1-carboxyvinyl)-D-glucosamine + NADH + H+ (R03191, EC 1.3.1.98). Catalysed by UDP-N-acetylmuramate dehydrogenase: murB (K2L43_11675).
- UDP-N-acetylmuramate => UDP-N-acetylmuramoyl-L-alanine. ATP + UDP-N-acetylmuramate + L-Alanine <=> ADP + Orthophosphate + UDP-N-acetylmuramoyl-L-alanine (R03193, EC 6.3.2.8). Catalysed by UDP-N-acetylmuramate--alanine ligase: murC (K2L43_16025).
- UDP-N-acetylmuramoyl-L-alanine => UDP-N-acetylmuramoyl-L-alanyl-D-glutamate. ATP + UDP-N-acetylmuramoyl-L-alanine + D-Glutamate <=> ADP + Orthophosphate + UDP-N-acetylmuramoyl-L-alanyl-D-glutamate (R02783, EC 6.3.2.9). Catalysed by UDP-N-acetylmuramoylalanine--D-glutamate ligase: murD (K2L43_16040).
- UDP-N-acetylmuramoyl-L-alanyl-gamma-D-glutamyl-L-lysine + D-Alanyl-D-alanine => UDPMurNAc(oyl-L-Ala-D-gamma-Glu-L-Lys-D-Ala-D-Ala). ATP + UDP-N-acetylmuramoyl-L-alanyl-gamma-D-glutamyl-L-lysine + D-Alanyl-D-alanine <=> ADP + Orthophosphate + UDPMurNAc(oyl-L-Ala-D-gamma-Glu-L-Lys-D-Ala-D-Ala) (R04573, EC 6.3.2.10). Catalysed by UDP-N-acetylmuramoyl-tripeptide--D-alanyl-D-alanine ligase: murF (K2L43_16050).
- UDPMurNAc(oyl-L-Ala-D-gamma-Glu-L-Lys-D-Ala-D-Ala) + di-trans,poly-cis-Undecaprenyl phosphate => MurAc(oyl-L-Ala-D-gamma-Glu-L-Lys-D-Ala-D-Ala)-diphospho-undecaprenol. UDPMurNAc(oyl-L-Ala-D-gamma-Glu-L-Lys-D-Ala-D-Ala) + di-trans,poly-cis-Undecaprenyl phosphate <=> UMP + MurAc(oyl-L-Ala-D-gamma-Glu-L-Lys-D-Ala-D-Ala)-diphospho-undecaprenol (R05629, EC 2.7.8.13). Catalysed by phospho-N-acetylmuramoyl-pentapeptide-transferase: mraY (K2L43_16045).
- MurAc(oyl-L-Ala-D-gamma-Glu-L-Lys-D-Ala-D-Ala)-diphospho-undecaprenol => Undecaprenyl-diphospho-N-acetylmuramoyl-(N-acetylglucosamine)-L-alanyl-gamma-D-glutamyl-L-lysyl-D-alanyl-D-alanine. MurAc(oyl-L-Ala-D-gamma-Glu-L-Lys-D-Ala-D-Ala)-diphospho-undecaprenol + UDP-N-acetyl-alpha-D-glucosamine <=> Undecaprenyl-diphospho-N-acetylmuramoyl-(N-acetylglucosamine)-L-alanyl-gamma-D-glutamyl-L-lysyl-D-alanyl-D-alanine + UDP (R05662, EC 2.4.1.227). Catalysed by UDP-N-acetylglucosamine--N-acetylmuramyl-(pentapeptide) pyrophosphoryl-undecaprenol N-acetylglucosamine transferase: murG (K2L43_16030).
- UDP-N-acetylmuramoyl-L-alanyl-D-glutamate => UDP-N-acetylmuramoyl-L-alanyl-gamma-D-glutamyl-meso-2,6-diaminopimelate. ATP + UDP-N-acetylmuramoyl-L-alanyl-D-glutamate + meso-2,6-Diaminoheptanedioate <=> ADP + Orthophosphate + UDP-N-acetylmuramoyl-L-alanyl-gamma-D-glutamyl-meso-2,6-diaminopimelate (R02788, EC 6.3.2.13). Catalysed by UDP-N-acetylmuramoyl-L-alanyl-D-glutamate--2,6-diaminopimelate ligase: K2L43_16055.
- UDP-N-acetylmuramoyl-L-alanyl-gamma-D-glutamyl-meso-2,6-diaminopimelate + D-Alanyl-D-alanine => UDP-N-acetylmuramoyl-L-alanyl-D-glutamyl-6-carboxy-L-lysyl-D-alanyl-D-alanine. ATP + UDP-N-acetylmuramoyl-L-alanyl-gamma-D-glutamyl-meso-2,6-diaminopimelate + D-Alanyl-D-alanine <=> ADP + Orthophosphate + UDP-N-acetylmuramoyl-L-alanyl-D-glutamyl-6-carboxy-L-lysyl-D-alanyl-D-alanine (R04617, EC 6.3.2.10). Catalysed by UDP-N-acetylmuramoyl-tripeptide--D-alanyl-D-alanine ligase: murF.
- UDP-N-acetylmuramoyl-L-alanyl-D-glutamyl-6-carboxy-L-lysyl-D-alanyl-D-alanine + di-trans,poly-cis-Undecaprenyl phosphate => Undecaprenyl-diphospho-N-acetylmuramoyl-L-alanyl-D-glutamyl-meso-2,6-diaminopimeloyl-D-alanyl-D-alanine. UDP-N-acetylmuramoyl-L-alanyl-D-glutamyl-6-carboxy-L-lysyl-D-alanyl-D-alanine + di-trans,poly-cis-Undecaprenyl phosphate <=> UMP + Undecaprenyl-diphospho-N-acetylmuramoyl-L-alanyl-D-glutamyl-meso-2,6-diaminopimeloyl-D-alanyl-D-alanine (R05630, EC 2.7.8.13). Catalysed by phospho-N-acetylmuramoyl-pentapeptide-transferase: mraY.
- Undecaprenyl-diphospho-N-acetylmuramoyl-L-alanyl-D-glutamyl-meso-2,6-diaminopimeloyl-D-alanyl-D-alanine => Undecaprenyl-diphospho-N-acetylmuramoyl-(N-acetylglucosamine)-L-alanyl-D-glutamyl-meso-2,6-diaminopimeloyl-D-alanyl-D-alanine. Undecaprenyl-diphospho-N-acetylmuramoyl-L-alanyl-D-glutamyl-meso-2,6-diaminopimeloyl-D-alanyl-D-alanine + UDP-N-acetyl-alpha-D-glucosamine <=> Undecaprenyl-diphospho-N-acetylmuramoyl-(N-acetylglucosamine)-L-alanyl-D-glutamyl-meso-2,6-diaminopimeloyl-D-alanyl-D-alanine + UDP (R05032, EC 2.4.1.227). Catalysed by UDP-N-acetylglucosamine--N-acetylmuramyl-(pentapeptide) pyrophosphoryl-undecaprenol N-acetylglucosamine transferase: murG.
- UDP-N-acetyl-3-(1-carboxyvinyl)-D-glucosamine => UDP-N-acetylmuramate. UDP-N-acetylmuramate + NADP+ <=> UDP-N-acetyl-3-(1-carboxyvinyl)-D-glucosamine + NADPH + H+ (R03192, EC 1.3.1.98). Catalysed by UDP-N-acetylmuramate dehydrogenase: murB.
- D-Alanine <=> D-Alanyl-D-alanine. ATP + 2 D-Alanine <=> ADP + Orthophosphate + D-Alanyl-D-alanine (R01150, EC 6.3.2.4). Catalysed by D-alanine-D-alanine ligase: K2L43_16020.
- trans,trans-Farnesyl diphosphate => di-trans,poly-cis-Undecaprenyl diphosphate. trans,trans-Farnesyl diphosphate + 8 Isopentenyl diphosphate <=> di-trans,poly-cis-Undecaprenyl diphosphate + 8 Diphosphate (R06447, EC 2.5.1.31). Catalysed by undecaprenyl diphosphate synthase: uppS (K2L43_07420).

## Other genes on the map
- ftsW (K2L43_16035): peptidoglycan glycosyltransferase [K03588; EC 2.4.99.28]
- mtgA (K2L43_15965): peptidoglycan glycosyltransferase [K03814; EC 2.4.99.28]
- K2L43_03805: penicillin-binding protein 1A [K05366; EC 2.4.99.28, 3.4.16.4]
- pbpC (K2L43_14215): penicillin-binding protein 1C [K05367; EC 2.4.99.28]
- mrdA (K2L43_01400): penicillin-binding protein 2 [K05515; EC 3.4.16.4]
- rodA (K2L43_15915): peptidoglycan glycosyltransferase [K05837; EC 2.4.99.28]
